Cardiolipin Biosynthesis CL(i-14:0/i-15:0/i-20:0/a-25:0)[rac] (PW450536)

Organism: Homo sapiens
Category: Metabolic

Description:
Cardiolipin (CL) is an important component of the inner mitochondrial membrane where it constitutes about 20% of the total lipid composition. It is essential for the optimal function of numerous enzymes that are involved in mitochondrial energy metabolism (Wikipedia). Cardiolipin biosynthesis occurs mainly in the mitochondria, but there also exists an alternative synthesis route for CDP-diacylglycerol that takes place in the endoplasmic reticulum. This second route may supplement this pathway. All membrane-localized enzymes are coloured dark green in the image. First, dihydroxyacetone phosphate (or glycerone phosphate) from glycolysis is used by the cytosolic enzyme glycerol-3-phosphate dehydrogenase [NAD(+)] to synthesize sn-glycerol 3-phosphate. Second, the mitochondrial outer membrane enzyme glycerol-3-phosphate acyltransferase esterifies an acyl-group to the sn-1 position of sn-glycerol 3-phosphate to form 1-acyl-sn-glycerol 3-phosphate (lysophosphatidic acid or LPA). Third, the enzyme 1-acyl-sn-glycerol-3-phosphate acyltransferase converts LPA into phosphatidic acid (PA or 1,2-diacyl-sn-glycerol 3-phosphate) by esterifying an acyl-group to the sn-2 position of the glycerol backbone. PA is then transferred to the inner mitochondrial membrane to continue cardiolipin synthesis. Fourth, magnesium-dependent phosphatidate cytidylyltransferase catalyzes the conversion of PA into CDP-diacylglycerol. Fifth, CDP-diacylglycerol--glycerol-3-phosphate 3-phosphatidyltransferase synthesizes phosphatidylglycerophosphate (PGP). Sixth, phosphatidylglycerophosphatase and protein-tyrosine phosphatase dephosphorylates PGP to form phosphatidylglycerol (PG). Last, cardiolipin synthase catalyzes the synthesis of cardiolipin by transferring a phosphatidyl group from a second CDP-diacylglycerol to PG. It requires a divalent metal cation cofactor.

Reactions among these elements:
1. Dihydroxyacetone phosphate + NADH => Glycerol 3-phosphate + NAD; enzyme: Glycerol-3-phosphate dehydrogenase [NAD(+)], cytoplasmic (GPD1)
2. Isotetradecanoyl-CoA + Glycerol 3-phosphate => Coenzyme A + LysoPA(i-14:0/0:0); enzyme: Glycerol-3-phosphate acyltransferase (GPAM)
3. LysoPA(i-14:0/0:0) + Isopentadecanoyl-CoA => PA(i-14:0/i-15:0) + Coenzyme A; enzyme: 1-Acyl-sn-glycerol-3-phosphate acyltransferase epsilon (AGPAT5)
4. Cytidine triphosphate + PA(i-14:0/i-15:0) => Pyrophosphate + CDP-DG(i-14:0/i-15:0); enzyme: Phosphatidate cytidylyltransferase 2 (CDS2)
5. CDP-DG(i-14:0/i-15:0) + Glycerol 3-phosphate => PGP(i-14:0/i-15:0) + Cytidine monophosphate; enzyme: CDP-diacylglycerol--glycerol-3-phosphate 3-phosphatidyltransferase, mitochondrial (PGS1)

Proteins:
Glycerol-3-phosphate dehydrogenase [NAD(+)], cytoplasmic (GPD1, P21695); 1-Acyl-sn-glycerol-3-phosphate acyltransferase epsilon (AGPAT5, Q9NUQ2); Phosphatidate cytidylyltransferase 2 (CDS2, O95674); CDP-diacylglycerol--glycerol-3-phosphate 3-phosphatidyltransferase, mitochondrial (PGS1, Q32NB8); Phosphatidylglycerophosphatase and protein-tyrosine phosphatase 1 (PTPMT1, Q8WUK0); Cardiolipin synthase (CRLS1, Q9UJA2); Glycerol-3-phosphate acyltransferase

Genes in the diagram:
GPAM

Metabolites:
CDP-DG(i-14:0/i-15:0); CDP-DG(i-20:0/a-25:0); Coenzyme A; Cytidine monophosphate; Cytidine triphosphate; Dihydroxyacetone phosphate; Glycerol 3-phosphate; Hydrogen Ion; Isopentadecanoyl-CoA; Isotetradecanoyl-CoA; LysoPA(i-14:0/0:0); NAD; NADH; PA(i-14:0/i-15:0); PG(16:0/16:0); PGP(i-14:0/i-15:0); Phosphate; Pyrophosphate; Water

References:
PMID 16678169, PMID 21173190, PMID 22409430, PMID 18238778, PMID 16460752